Histidine Metabolism in an organism or community that the file does not name
Subsystem of iEco1335_W3110 (cslavenc/allofbiologyateth), a genome-scale metabolic model of an organism or community that the file does not name. It holds 10 reactions and 9 genes.

1. phosphoribosylpyrophosphate synthetase (r_PRPPS), EC 2.7.6.1
   ATP + alpha-D-Ribose 5-phosphate <-> 5-Phospho-alpha-D-ribose 1-diphosphate + H+ + AMP  (cytosol)
   Genes: ECK1195

2. ATP phosphoribosyltransferase (r_ATPPRT), EC 2.4.2.17
   5-Phospho-alpha-D-ribose 1-diphosphate + ATP -> 1-(5-Phosphoribosyl)-ATP + Diphosphate  (cytosol)
   Genes: ECK2014

3. phosphoribosyl-ATP pyrophosphatase (r_PRATPP), EC 3.6.1.31
   1-(5-Phosphoribosyl)-ATP + H2O -> 1-(5-Phosphoribosyl)-AMP + H+ + Diphosphate  (cytosol)
   Genes: ECK2021

4. phosphoribosyl-AMP cyclohydrolase (r_PRAMPC), EC 3.5.4.19
   1-(5-Phosphoribosyl)-AMP + H2O -> 1-(5-Phosphoribosyl)-5-((5-phosphoribosylamino)methylideneamino)imidazole-4-carboxamide  (cytosol)
   Genes: ECK2021

5. 1-(5-phosphoribosyl)-5-[(5-phosphoribosylamino)methylideneamino)imidazole-4-carboxamide isomerase (r_PRMICI), EC 5.3.1.16
   1-(5-Phosphoribosyl)-5-((5-phosphoribosylamino)methylideneamino)imidazole-4-carboxamide <-> 5-((5-phospho-1-deoxyribulos-1-ylamino)methylideneamino)-1-(5-phosphoribosyl)imidazole-4-carboxamide  (cytosol)
   Genes: ECK2019

6. Imidazole-glycerol-3-phosphate synthase (r_IG3PS)
   L-Glutamine + 5-((5-phospho-1-deoxyribulos-1-ylamino)methylideneamino)-1-(5-phosphoribosyl)imidazole-4-carboxamide -> H+ + L-Glutamate + 5-Amino-1-(5-Phospho-D-ribosyl)imidazole-4-carboxamide + D-erythro-1-(Imidazol-4-yl)glycerol 3-phosphate  (cytosol)
   Genes: ECK2018 and ECK2020

7. imidazoleglycerol-phosphate dehydratase (r_IGPDH), EC 4.2.1.19
   D-erythro-1-(Imidazol-4-yl)glycerol 3-phosphate -> 3-(Imidazol-4-yl)-2-oxopropyl phosphate + H2O  (cytosol)
   Genes: ECK2017

8. histidinol-phosphate transaminase (r_HSTPT), EC 2.6.1.9
   3-(Imidazol-4-yl)-2-oxopropyl phosphate + L-Glutamate -> 2-Oxoglutarate + L-Histidinol phosphate  (cytosol)
   Genes: ECK2016

9. histidinol-phosphatase (r_HISTP), EC 3.1.3.15
   H2O + L-Histidinol phosphate -> L-Histidinol + Phosphate  (cytosol)
   Genes: ECK2017

10. histidinol dehydrogenase (r_HISTD), EC 1.1.1.23
   2 NAD+ + L-Histidinol + H2O -> 3 H+ + 2 NADH + L-Histidine  (cytosol)
   Genes: ECK2015